AGORA2 Mycobacterium abscessus 6G 0125 R: Glycine, serine, alanine, and threonine metabolism
Organism: Mycobacterium abscessus 6G 0125 R
18 reactions and 28 genes.
Reactions are grouped by the subsystem they have in other AGORA2 strains.

1. Aminoacetone:Oxygen Oxidoreductase (Deaminating) (Flavin-Containing), EC 1.4.3.21, 1.4.3.4, 1.4.3.6
   ammonioacetone + Water + O2 => Hydrogen peroxide + methylglyoxal + Ammonium  (cytoplasm)
   Genes: HJ83_RS08680

2. aspartate kinase, irreversible
   L-aspartate + ATP => 4-Phospho-L-aspartate + ADP  (cytoplasm)
   Genes: 1001740.3.4409.peg

3. aspartate-semialdehyde dehydrogenase, EC 1.2.1.11
   L-Aspartate 4-semialdehyde + Nicotinamide adenine dinucleotide phosphate + hydrogenphosphate <=> 4-Phospho-L-aspartate + proton + Nicotinamide adenine dinucleotide phosphate - reduced  (cytoplasm)
   Genes: 1001740.3.4410_2.peg

4. Choline sulfate sulfohydrolase, EC 3.1.6.6
   Choline sulfate + Water => Choline + proton + sulfate  (cytoplasm)
   Genes: HJ83_RS07355

5. choline dehydrogenase, EC 1.1.1.-, 1.1.1.1
   Choline + Nicotinamide adenine dinucleotide => betaine aldehyde + proton + Nicotinamide adenine dinucleotide - reduced  (cytoplasm)
   Genes: HJ83_RS10545 or HJ83_RS03815 or HJ83_RS01010

6. homoserine dehydrogenase (NADH), EC 1.1.1.3
   L-homoserine + Nicotinamide adenine dinucleotide <=> L-Aspartate 4-semialdehyde + proton + Nicotinamide adenine dinucleotide - reduced  (cytoplasm)
   Genes: 1001740.3.490.peg

7. homoserine dehydrogenase (NADPH), EC 1.1.1.3
   L-homoserine + Nicotinamide adenine dinucleotide phosphate <=> L-Aspartate 4-semialdehyde + proton + Nicotinamide adenine dinucleotide phosphate - reduced  (cytoplasm)
   Genes: 1001740.3.490.peg

8. homoserine kinase, EC 2.7.1.39
   ATP + L-homoserine => ADP + proton + O-phosphonato-L-homoserine(2-)  (cytoplasm)
   Genes: 1001740.3.492_6.peg

9. Threonine Synthase, EC 4.2.3.1
   Water + O-phosphonato-L-homoserine(2-) => hydrogenphosphate + L-threonine  (cytoplasm)
   Genes: 1001740.3.491.peg

10. L-Threonine Deaminase, EC 4.3.1.19
   L-threonine => 2-Oxobutanoate + Ammonium  (cytoplasm)
   Genes: 1001740.3.1752_1.peg or 1001740.3.257_1.peg

11. 3-Phospho-D-glycerateNAD+ 2-oxidoreductase, EC 1.1.1.95
   3-Phospho-D-glycerate + Nicotinamide adenine dinucleotide <=> 3-phosphonatooxypyruvate(3-) + proton + Nicotinamide adenine dinucleotide - reduced  (cytoplasm)
   Genes: 1001740.3.2378.peg or 1001740.3.3439.peg or 1001740.3.3517.peg

12. Phosphoserine Transaminase, EC 2.6.1.52
   3-phosphonatooxypyruvate(3-) + L-glutamate => 2-Oxoglutarate + O-Phospho-L-serine  (cytoplasm)
   Genes: 1001740.3.5011_2.peg

13. Phosphoserine Phosphatase (L-Serine), EC 3.1.3.3
   Water + O-Phospho-L-serine => hydrogenphosphate + L-serine  (cytoplasm)
   Genes: 1001740.3.1515_4.peg or 1001740.3.2468_4.peg or 1001740.3.3087_4.peg or 1001740.3.4501_4.peg

14. Glycine Hydroxymethyltransferase, Reversible, EC 2.1.2.1
   L-serine + 5,6,7,8-Tetrahydrofolate <=> Glycine + Water + 5,10-Methylenetetrahydrofolate  (cytoplasm)
   Genes: 1001740.3.294.peg

15. glycine-cleavage complex, EC 1.4.4.2
   Glycine + proton + Lipoylprotein => S-Aminomethyldihydrolipoylprotein + Carbon dioxide  (cytoplasm)
   Genes: HJ83_RS17540

16. glycine cleavage complex, EC 2.1.2.10
   S-Aminomethyldihydrolipoylprotein + 5,6,7,8-Tetrahydrofolate => Dihydrolipolprotein + 5,10-Methylenetetrahydrofolate + Ammonium  (cytoplasm)
   Genes: HJ83_RS19785 and HJ83_RS17565

17. glycine-cleavage complex, EC 1.8.1.4
   Dihydrolipolprotein + Nicotinamide adenine dinucleotide => proton + Lipoylprotein + Nicotinamide adenine dinucleotide - reduced  (cytoplasm)
   Genes: HJ83_RS09065 or HJ83_RS11395 or (HJ83_RS17565 and HJ83_RS17540) or (unknown gene and HJ83_RS17565 and unknown gene)

18. sarcosine oxidase, EC 1.5.3.1
   Water + O2 + Sarcosine => formaldehyde + Glycine + Hydrogen peroxide  (cytoplasm)
   Genes: unknown gene and (HJ83_RS26390 or HJ83_RS06040)